# Metabolic pathways - Rhizobium etli bv. mimosae IE4771 (part 2 of 10)
KEGG pathway rei01100
Organism: Rhizobium etli bv. mimosae IE4771 (Prokaryotes > Bacteria > Alphaproteobacteria > Rhizobium)
Derived from the reference map by orthology, which does not show that the pathway is active here.

Cobalamin biosynthesis, aerobic, uroporphyrinogen III => precorrin 2 => cobyrinate a,c-diamide (module M00925, complete in this genome)
7) Precorrin 6X <=> Precorrin 6Y. Precorrin 6Y + NADP+ <=> Precorrin 6X + NADPH + H+ (R05150, EC 1.3.1.54). Catalysed by precorrin-6A/cobalt-precorrin-6A reductase: cobK (IE4771_PC00423).
8) Precorrin 6Y <=> Precorrin 8X. 2 S-Adenosyl-L-methionine + Precorrin 6Y <=> 2 S-Adenosyl-L-homocysteine + Precorrin 8X + CO2 (R05149, EC 2.1.1.132). Catalysed by precorrin-6B C5,15-methyltransferase / cobalt-precorrin-6B C5,C15-methyltransferase: cobL (IE4771_PC00422).
9) Precorrin 8X <=> Hydrogenobyrinate (R05177, EC 5.4.99.61). Catalysed by precorrin-8X/cobalt-precorrin-8 methylmutase: cobH (IE4771_PC00426).
10) Hydrogenobyrinate <=> Hydrogenobyrinate a,c diamide. Hydrogenobyrinate + 2 L-Glutamine + 2 ATP + 2 H2O <=> Hydrogenobyrinate a,c diamide + 2 Orthophosphate + 2 L-Glutamate + 2 ADP (R05224, EC 6.3.5.9). Catalysed by cobyrinic acid a,c-diamide synthase: cobB (IE4771_CH02620).
11) Hydrogenobyrinate a,c diamide <=> Cob(II)yrinate a,c diamide. Hydrogenobyrinate a,c diamide + Cobalt ion + ATP + H2O <=> Cob(II)yrinate a,c diamide + Orthophosphate + ADP + H+ (R05227, EC 6.6.1.2). Catalysed by cobaltochelatase CobN: cobN (IE4771_CH02626); cobaltochelatase CobS: cobS-1 (IE4771_CH04137); cobaltochelatase CobT: cobT-1 (IE4771_CH04136).

Histidine biosynthesis, PRPP => histidine (module M00026, complete in this genome)
1) 5-Phospho-alpha-D-ribose 1-diphosphate <=> 1-(5-Phospho-D-ribosyl)-ATP. 1-(5-Phospho-D-ribosyl)-ATP + Diphosphate <=> ATP + 5-Phospho-alpha-D-ribose 1-diphosphate (R01071, EC 2.4.2.17). Catalysed by ATP phosphoribosyltransferase: hisG (IE4771_CH00858); ATP phosphoribosyltransferase regulatory subunit: hisZ (IE4771_CH00857).
2) 1-(5-Phospho-D-ribosyl)-ATP <=> Phosphoribosyl-AMP. 1-(5-Phospho-D-ribosyl)-ATP + H2O <=> Phosphoribosyl-AMP + Diphosphate (R04035, EC 3.6.1.31). Catalysed by phosphoribosyl-ATP pyrophosphohydrolase: hisE (IE4771_CH00041).
3) Phosphoribosyl-AMP <=> 5-(5-Phospho-D-ribosylaminoformimino)-1-(5-phosphoribosyl)-imidazole-4-carboxamide. Phosphoribosyl-AMP + H2O <=> 5-(5-Phospho-D-ribosylaminoformimino)-1-(5-phosphoribosyl)-imidazole-4-carboxamide (R04037, EC 3.5.4.19). Catalysed by phosphoribosyl-AMP cyclohydrolase: hisI (IE4771_CH02306).
4) 5-(5-Phospho-D-ribosylaminoformimino)-1-(5-phosphoribosyl)-imidazole-4-carboxamide <=> N-(5'-Phospho-D-1'-ribulosylformimino)-5-amino-1-(5''-phospho-D-ribosyl)-4-imidazolecarboxamide (R04640, EC 5.3.1.16). Catalysed by phosphoribosylformimino-5-aminoimidazole carboxamide ribotide isomerase: hisA (IE4771_CH00043).
5) N-(5'-Phospho-D-1'-ribulosylformimino)-5-amino-1-(5''-phospho-D-ribosyl)-4-imidazolecarboxamide <=> D-erythro-1-(Imidazol-4-yl)glycerol 3-phosphate. N-(5'-Phospho-D-1'-ribulosylformimino)-5-amino-1-(5''-phospho-D-ribosyl)-4-imidazolecarboxamide + L-Glutamine <=> D-erythro-1-(Imidazol-4-yl)glycerol 3-phosphate + 1-(5'-Phosphoribosyl)-5-amino-4-imidazolecarboxamide + L-Glutamate (R04558, EC 4.3.2.10). Catalysed by imidazole glycerol-phosphate synthase subunit HisF: hisF (IE4771_CH00042); imidazole glycerol-phosphate synthase subunit HisH: hisH (IE4771_CH00046).
6) D-erythro-1-(Imidazol-4-yl)glycerol 3-phosphate <=> 3-(Imidazol-4-yl)-2-oxopropyl phosphate. D-erythro-1-(Imidazol-4-yl)glycerol 3-phosphate <=> 3-(Imidazol-4-yl)-2-oxopropyl phosphate + H2O (R03457, EC 4.2.1.19). Catalysed by imidazoleglycerol-phosphate dehydratase: hisB (IE4771_CH00048).
7) 3-(Imidazol-4-yl)-2-oxopropyl phosphate <=> L-Histidinol phosphate. L-Histidinol phosphate + 2-Oxoglutarate <=> 3-(Imidazol-4-yl)-2-oxopropyl phosphate + L-Glutamate (R03243, EC 2.6.1.9). Catalysed by histidinol-phosphate aminotransferase: IE4771_CH01422, hisC-1 (IE4771_CH04126), hisC-2 (IE4771_CH04346), hisC-3 (IE4771_PB00174).
8) L-Histidinol phosphate <=> L-Histidinol. L-Histidinol phosphate + H2O <=> L-Histidinol + Orthophosphate (R03013, EC 3.1.3.15). Catalysed by histidinol-phosphatase: IE4771_CH03885.
9) L-Histidinol <=> L-Histidinal. L-Histidinol + NAD+ <=> L-Histidinal + NADH + H+ (R03012, EC 1.1.1.23). Catalysed by histidinol dehydrogenase: hisD-1 (IE4771_CH00648).
10) L-Histidinal <=> L-Histidine. L-Histidinal + H2O + NAD+ <=> L-Histidine + NADH + H+ (R01163, EC 1.1.1.23). Catalysed by histidinol dehydrogenase: hisD-1.

Lysine biosynthesis, succinyl-DAP pathway, aspartate => lysine (module M00016, complete in this genome)
1) L-Aspartate <=> 4-Phospho-L-aspartate. ATP + L-Aspartate <=> ADP + 4-Phospho-L-aspartate (R00480, EC 2.7.2.4). Catalysed by aspartate kinase: lysC (IE4771_CH04071), IE4771_PB00120.
2) 4-Phospho-L-aspartate <=> L-Aspartate 4-semialdehyde. L-Aspartate 4-semialdehyde + Orthophosphate + NADP+ <=> 4-Phospho-L-aspartate + NADPH + H+ (R02291, EC 1.2.1.11). Catalysed by aspartate-semialdehyde dehydrogenase: asd (IE4771_CH04434).
3) L-Aspartate 4-semialdehyde <=> (2S,4S)-4-Hydroxy-2,3,4,5-tetrahydrodipicolinate. L-Aspartate 4-semialdehyde + Pyruvate <=> (2S,4S)-4-Hydroxy-2,3,4,5-tetrahydrodipicolinate + H2O (R10147, EC 4.3.3.7). Catalysed by 4-hydroxy-tetrahydrodipicolinate synthase: IE4771_CH00662, dapA-1 (IE4771_CH01440), dapA-2 (IE4771_CH02958), IE4771_CH03415, dapA-3 (IE4771_CH03834), IE4771_CH04202, IE4771_PD00100, IE4771_PD00242, IE4771_PD00408, IE4771_PD00484, IE4771_PE00356.
4) (2S,4S)-4-Hydroxy-2,3,4,5-tetrahydrodipicolinate <=> 2,3,4,5-Tetrahydrodipicolinate. 2,3,4,5-Tetrahydrodipicolinate + NAD+ + H2O <=> (2S,4S)-4-Hydroxy-2,3,4,5-tetrahydrodipicolinate + NADH + H+ (R04198, EC 1.17.1.8). Catalysed by 4-hydroxy-tetrahydrodipicolinate reductase: dapB-1 (IE4771_CH00190), dapB-2 (IE4771_CH02736). Alternatively: 2,3,4,5-Tetrahydrodipicolinate + NADP+ + H2O <=> (2S,4S)-4-Hydroxy-2,3,4,5-tetrahydrodipicolinate + NADPH + H+ (R04199, EC 1.17.1.8). Catalysed by 4-hydroxy-tetrahydrodipicolinate reductase: dapB-1, dapB-2.
5) 2,3,4,5-Tetrahydrodipicolinate <=> N-Succinyl-2-L-amino-6-oxoheptanedioate. Succinyl-CoA + 2,3,4,5-Tetrahydrodipicolinate + H2O <=> CoA + N-Succinyl-2-L-amino-6-oxoheptanedioate (R04365, EC 2.3.1.117). Catalysed by 2,3,4,5-tetrahydropyridine-2,6-dicarboxylate N-succinyltransferase: dapD (IE4771_CH00458).
6) N-Succinyl-2-L-amino-6-oxoheptanedioate <=> N-Succinyl-LL-2,6-diaminoheptanedioate. N-Succinyl-LL-2,6-diaminoheptanedioate + 2-Oxoglutarate <=> N-Succinyl-2-L-amino-6-oxoheptanedioate + L-Glutamate (R04475, EC 2.6.1.17). Catalysed by acetylornithine/N-succinyldiaminopimelate aminotransferase: argD (IE4771_CH00584).
7) N-Succinyl-LL-2,6-diaminoheptanedioate <=> LL-2,6-Diaminoheptanedioate. N-Succinyl-LL-2,6-diaminoheptanedioate + H2O <=> Succinate + LL-2,6-Diaminoheptanedioate (R02734, EC 3.5.1.18). Catalysed by succinyl-diaminopimelate desuccinylase: dapE (IE4771_CH00457).
8) LL-2,6-Diaminoheptanedioate <=> meso-2,6-Diaminoheptanedioate (R02735, EC 5.1.1.7). Catalysed by diaminopimelate epimerase: dapF (IE4771_CH04289).
9) meso-2,6-Diaminoheptanedioate <=> L-Lysine. meso-2,6-Diaminoheptanedioate <=> L-Lysine + CO2 (R00451, EC 4.1.1.20). Catalysed by diaminopimelate decarboxylase: lysA (IE4771_CH04113).

Deoxyribonucleotide biosynthesis, ADP/GDP/CDP/UDP => dATP/dGTP/dCTP/dUTP (module M00053, complete in this genome)
1) ADP <=> dADP. dADP + Thioredoxin disulfide + H2O <=> Thioredoxin + ADP (R02017, EC 1.17.4.1). Catalysed by ribonucleoside-diphosphate reductase alpha chain: nrdJ (IE4771_CH01834), nrdE (IE4771_CH04043); ribonucleoside-diphosphate reductase beta chain: nrdF (IE4771_CH04042).
2) dADP <=> dATP. ATP + dADP <=> ADP + dATP (R01137, EC 2.7.4.6). Catalysed by nucleoside-diphosphate kinase: ndk (IE4771_CH01525).
3) New starting compound: GDP <=> dGDP. dGDP + Thioredoxin disulfide + H2O <=> GDP + Thioredoxin (R02019, EC 1.17.4.1). Catalysed by ribonucleoside-diphosphate reductase alpha chain: nrdJ, nrdE; ribonucleoside-diphosphate reductase beta chain: nrdF.
4) dGDP <=> dGTP. ATP + dGDP <=> ADP + dGTP (R01857, EC 2.7.4.6). Catalysed by nucleoside-diphosphate kinase: ndk.
5) New starting compound: CDP <=> dCDP. dCDP + Thioredoxin disulfide + H2O <=> Thioredoxin + CDP (R02024, EC 1.17.4.1). Catalysed by ribonucleoside-diphosphate reductase alpha chain: nrdJ, nrdE; ribonucleoside-diphosphate reductase beta chain: nrdF.
6) dCDP <=> dCTP. ATP + dCDP <=> ADP + dCTP (R02326, EC 2.7.4.6). Catalysed by nucleoside-diphosphate kinase: ndk.
7) New starting compound: UDP <=> dUDP. dUDP + Thioredoxin disulfide + H2O <=> Thioredoxin + UDP (R02018, EC 1.17.4.1). Catalysed by ribonucleoside-diphosphate reductase alpha chain: nrdJ, nrdE; ribonucleoside-diphosphate reductase beta chain: nrdF.
8) dUDP <=> dUTP. ATP + dUDP <=> ADP + dUTP (R02331, EC 2.7.4.6). Catalysed by nucleoside-diphosphate kinase: ndk.

Gluconeogenesis, oxaloacetate => fructose-6P (module M00003, complete in this genome)
1) Oxaloacetate <=> Phosphoenolpyruvate. ATP + Oxaloacetate <=> ADP + Phosphoenolpyruvate + CO2 (R00341, EC 4.1.1.49). Catalysed by phosphoenolpyruvate carboxykinase (ATP): pckA (IE4771_CH00037).
2) Phosphoenolpyruvate <=> 2-Phospho-D-glycerate. 2-Phospho-D-glycerate <=> Phosphoenolpyruvate + H2O (R00658, EC 4.2.1.11). Catalysed by enolase 1/2/3: eno-1 (IE4771_CH02063), eno-2 (IE4771_CH02346).
3) 2-Phospho-D-glycerate <=> 3-Phospho-D-glycerate (R01518, EC 5.4.2.11). Catalysed by 2,3-bisphosphoglycerate-dependent phosphoglycerate mutase: gpmA (IE4771_CH00189), IE4771_CH02483.
4) 3-Phospho-D-glycerate <=> 3-Phospho-D-glyceroyl phosphate. ATP + 3-Phospho-D-glycerate <=> ADP + 3-Phospho-D-glyceroyl phosphate (R01512, EC 2.7.2.3). Catalysed by phosphoglycerate kinase: pgk (IE4771_CH03795).
5) 3-Phospho-D-glyceroyl phosphate <=> D-Glyceraldehyde 3-phosphate. D-Glyceraldehyde 3-phosphate + Orthophosphate + NAD+ <=> 3-Phospho-D-glyceroyl phosphate + NADH + H+ (R01061, EC 1.2.1.12). Catalysed by glyceraldehyde 3-phosphate dehydrogenase (phosphorylating): gap (IE4771_CH03791).
6) D-Glyceraldehyde 3-phosphate <=> Glycerone phosphate (R01015, EC 5.3.1.1). Catalysed by triosephosphate isomerase (TIM): tpiA-1 (IE4771_CH02289).
7) Glycerone phosphate + D-Glyceraldehyde 3-phosphate <=> D-Fructose 1,6-bisphosphate. D-Fructose 1,6-bisphosphate <=> Glycerone phosphate + D-Glyceraldehyde 3-phosphate (R01068, EC 4.1.2.13). Catalysed by fructose-bisphosphate aldolase, class I: IE4771_CH03796; fructose-bisphosphate aldolase, class II: cbbA (IE4771_PA00087).
8) D-Fructose 1,6-bisphosphate <=> D-Fructose 6-phosphate. D-Fructose 1,6-bisphosphate + H2O <=> D-Fructose 6-phosphate + Orthophosphate (R00762, EC 3.1.3.11). Catalysed by fructose-1,6-bisphosphatase I: fbp (IE4771_PA00086).

PreQ1 biosynthesis, GTP => 7-Aminomethyl-7-deazaguanine (module M00988, complete in this genome)
1) GTP <=> Formamidopyrimidine nucleoside triphosphate. Reaction R00428 (folE), as in step 1 of module M00126.
2) Formamidopyrimidine nucleoside triphosphate <=> 2,5-Diaminopyrimidine nucleoside triphosphate. Reaction R05046 (folE), as in step 2 of module M00126.
3) 2,5-Diaminopyrimidine nucleoside triphosphate <=> 2,5-Diamino-6-(5'-triphosphoryl-3',4'-trihydroxy-2'-oxopentyl)-amino-4-oxopyrimidine. Reaction R05048 (folE), as in step 3 of module M00126.
4) 2,5-Diamino-6-(5'-triphosphoryl-3',4'-trihydroxy-2'-oxopentyl)-amino-4-oxopyrimidine <=> 7,8-Dihydroneopterin 3'-triphosphate. Reaction R04639 (folE), as in step 4 of module M00126.
5) 7,8-Dihydroneopterin 3'-triphosphate <=> 6-Carboxy-5,6,7,8-tetrahydropterin. 7,8-Dihydroneopterin 3'-triphosphate + H2O <=> 6-Carboxy-5,6,7,8-tetrahydropterin + Acetaldehyde + Triphosphate (R09959, EC 4.1.2.50). Catalysed by 6-pyruvoyltetrahydropterin/6-carboxytetrahydropterin synthase: queD (IE4771_CH04039).
6) 6-Carboxy-5,6,7,8-tetrahydropterin <=> 7-Carboxy-7-carbaguanine. 6-Carboxy-5,6,7,8-tetrahydropterin <=> 7-Carboxy-7-carbaguanine + Ammonia (R10002, EC 4.3.99.3). Catalysed by 7-carboxy-7-deazaguanine synthase: queE (IE4771_CH04040).
7) 7-Carboxy-7-carbaguanine <=> 7-Cyano-7-carbaguanine. 2 ATP + Ammonia + 7-Carboxy-7-carbaguanine <=> 2 AMP + 2 Diphosphate + 7-Cyano-7-carbaguanine (R09978, EC 6.3.4.20). Catalysed by 7-cyano-7-deazaguanine synthase: queC (IE4771_CH04038).
8) 7-Cyano-7-carbaguanine <=> 7-Aminomethyl-7-carbaguanine. 7-Aminomethyl-7-carbaguanine + 2 NADP+ <=> 7-Cyano-7-carbaguanine + 2 NADPH + 2 H+ (R07605, EC 1.7.1.13). Catalysed by 7-cyano-7-deazaguanine reductase: queF (IE4771_CH03326).

Shikimate pathway, phosphoenolpyruvate + erythrose-4P => chorismate (module M00022, complete in this genome)
1) Phosphoenolpyruvate + D-Erythrose 4-phosphate <=> 2-Dehydro-3-deoxy-D-arabino-heptonate 7-phosphate. Phosphoenolpyruvate + D-Erythrose 4-phosphate + H2O <=> 2-Dehydro-3-deoxy-D-arabino-heptonate 7-phosphate + Orthophosphate (R01826, EC 2.5.1.54). Catalysed by 3-deoxy-7-phosphoheptulonate synthase: aroG (IE4771_CH02493), IE4771_CH02501.
2) 2-Dehydro-3-deoxy-D-arabino-heptonate 7-phosphate <=> 3-Dehydroquinate. 2-Dehydro-3-deoxy-D-arabino-heptonate 7-phosphate <=> 3-Dehydroquinate + Orthophosphate (R03083, EC 4.2.3.4). Catalysed by 3-dehydroquinate synthase: aroB (IE4771_CH04141).
3) 3-Dehydroquinate <=> 3-Dehydroshikimate. 3-Dehydroquinate <=> 3-Dehydroshikimate + H2O (R03084, EC 4.2.1.10). Catalysed by 3-dehydroquinate dehydratase II: aroQ-1 (IE4771_CH01981), aroQ-2 (IE4771_CH02033), aroQ-3 (IE4771_PC00161).
4) 3-Dehydroshikimate <=> Shikimate. Shikimate + NADP+ <=> 3-Dehydroshikimate + NADPH + H+ (R02413, EC 1.1.1.25). Catalysed by shikimate dehydrogenase: aroE-1 (IE4771_CH00003).
5) Shikimate <=> Shikimate 3-phosphate. ATP + Shikimate <=> ADP + Shikimate 3-phosphate (R02412, EC 2.7.1.71). Catalysed by shikimate kinase: aroK-1 (IE4771_CH04142), aroK-2 (IE4771_PE00141).
6) Shikimate 3-phosphate <=> 5-O-(1-Carboxyvinyl)-3-phosphoshikimate. Phosphoenolpyruvate + Shikimate 3-phosphate <=> Orthophosphate + 5-O-(1-Carboxyvinyl)-3-phosphoshikimate (R03460, EC 2.5.1.19). Catalysed by 3-phosphoshikimate 1-carboxyvinyltransferase: aroA (IE4771_CH00925).
7) 5-O-(1-Carboxyvinyl)-3-phosphoshikimate <=> Chorismate. 5-O-(1-Carboxyvinyl)-3-phosphoshikimate <=> Chorismate + Orthophosphate (R01714, EC 4.2.3.5). Catalysed by chorismate synthase: aroC (IE4771_CH00988).

UDP-MurNAc biosynthesis, Fru-6P => UDP-MurNAc (module M00995, complete in this genome)
1) D-Fructose 6-phosphate <=> D-Glucosamine 6-phosphate. L-Glutamine + D-Fructose 6-phosphate <=> L-Glutamate + D-Glucosamine 6-phosphate (R00768, EC 2.6.1.16). Catalysed by glutamine---fructose-6-phosphate transaminase (isomerizing): glmS (IE4771_CH02191), IE4771_CH04372.
2) D-Glucosamine 6-phosphate <=> alpha-D-Glucosamine 1-phosphate. alpha-D-Glucosamine 1-phosphate <=> D-Glucosamine 6-phosphate (R02060, EC 5.4.2.10). Catalysed by phosphoglucosamine mutase: glmM (IE4771_CH03748).
3) alpha-D-Glucosamine 1-phosphate <=> N-Acetyl-alpha-D-glucosamine 1-phosphate. Acetyl-CoA + alpha-D-Glucosamine 1-phosphate <=> CoA + N-Acetyl-alpha-D-glucosamine 1-phosphate (R05332, EC 2.3.1.157). Catalysed by bifunctional UDP-N-acetylglucosamine pyrophosphorylase / glucosamine-1-phosphate N-acetyltransferase: glmU (IE4771_CH02190).
4) N-Acetyl-alpha-D-glucosamine 1-phosphate <=> UDP-N-acetyl-alpha-D-glucosamine. UTP + N-Acetyl-alpha-D-glucosamine 1-phosphate <=> Diphosphate + UDP-N-acetyl-alpha-D-glucosamine (R00416, EC 2.7.7.23). Catalysed by bifunctional UDP-N-acetylglucosamine pyrophosphorylase / glucosamine-1-phosphate N-acetyltransferase: glmU.
5) UDP-N-acetyl-alpha-D-glucosamine <=> UDP-N-acetyl-3-(1-carboxyvinyl)-D-glucosamine. Phosphoenolpyruvate + UDP-N-acetyl-alpha-D-glucosamine <=> UDP-N-acetyl-3-(1-carboxyvinyl)-D-glucosamine + Orthophosphate (R00660, EC 2.5.1.7). Catalysed by UDP-N-acetylglucosamine 1-carboxyvinyltransferase: murA (IE4771_CH00646).
6) UDP-N-acetyl-3-(1-carboxyvinyl)-D-glucosamine <=> UDP-N-acetylmuramate. UDP-N-acetylmuramate + NAD+ <=> UDP-N-acetyl-3-(1-carboxyvinyl)-D-glucosamine + NADH + H+ (R03191, EC 1.3.1.98). Catalysed by UDP-N-acetylmuramate dehydrogenase: murB (IE4771_CH03108). Alternatively: UDP-N-acetylmuramate + NADP+ <=> UDP-N-acetyl-3-(1-carboxyvinyl)-D-glucosamine + NADPH + H+ (R03192, EC 1.3.1.98). Catalysed by UDP-N-acetylmuramate dehydrogenase: murB.

Tryptophan biosynthesis, chorismate => tryptophan (module M00023, complete in this genome)
1) Chorismate <=> Anthranilate. Chorismate + Ammonia <=> Anthranilate + Pyruvate + H2O (R00985, EC 4.1.3.27). Catalysed by anthranilate synthase: trpE(G) (IE4771_CH03330). Alternatively: Chorismate + L-Glutamine <=> Anthranilate + Pyruvate + L-Glutamate (R00986, EC 4.1.3.27). Catalysed by anthranilate synthase: trpE(G).
2) Anthranilate <=> N-(5-Phospho-D-ribosyl)anthranilate. N-(5-Phospho-D-ribosyl)anthranilate + Diphosphate <=> Anthranilate + 5-Phospho-alpha-D-ribose 1-diphosphate (R01073, EC 2.4.2.18). Catalysed by anthranilate phosphoribosyltransferase: trpD (IE4771_CH02276).
3) N-(5-Phospho-D-ribosyl)anthranilate <=> 1-(2-Carboxyphenylamino)-1-deoxy-D-ribulose 5-phosphate (R03509, EC 5.3.1.24). Catalysed by phosphoribosylanthranilate isomerase: trpF (IE4771_CH00020).
4) 1-(2-Carboxyphenylamino)-1-deoxy-D-ribulose 5-phosphate <=> Indoleglycerol phosphate. 1-(2-Carboxyphenylamino)-1-deoxy-D-ribulose 5-phosphate <=> Indoleglycerol phosphate + CO2 + H2O (R03508, EC 4.1.1.48). Catalysed by indole-3-glycerol phosphate synthase: trpC (IE4771_CH02277).
5) Indoleglycerol phosphate <=> L-Tryptophan. L-Serine + Indoleglycerol phosphate <=> L-Tryptophan + D-Glyceraldehyde 3-phosphate + H2O (R02722, EC 4.2.1.20). Catalysed by tryptophan synthase alpha chain: trpA (IE4771_CH00022); tryptophan synthase beta chain: trpB (IE4771_CH00021).

Ornithine biosynthesis, glutamate => ornithine (module M00028, complete in this genome)
1) L-Glutamate <=> N-Acetyl-L-glutamate. Acetyl-CoA + L-Glutamate <=> CoA + N-Acetyl-L-glutamate (R00259, EC 2.3.1.1). Catalysed by glutamate N-acetyltransferase / amino-acid N-acetyltransferase: argJ (IE4771_CH04082).
2) N-Acetyl-L-glutamate <=> N-Acetyl-L-glutamate 5-phosphate. ATP + N-Acetyl-L-glutamate <=> ADP + N-Acetyl-L-glutamate 5-phosphate (R02649, EC 2.7.2.8). Catalysed by acetylglutamate kinase: argB (IE4771_CH00467).
3) N-Acetyl-L-glutamate 5-phosphate <=> N-Acetyl-L-glutamate 5-semialdehyde. N-Acetyl-L-glutamate 5-semialdehyde + Orthophosphate + NADP+ <=> N-Acetyl-L-glutamate 5-phosphate + NADPH + H+ (R03443, EC 1.2.1.38). Catalysed by N-acetyl-gamma-glutamyl-phosphate reductase: argC (IE4771_CH01615).
4) N-Acetyl-L-glutamate 5-semialdehyde <=> N-Acetylornithine. N-Acetylornithine + 2-Oxoglutarate <=> N-Acetyl-L-glutamate 5-semialdehyde + L-Glutamate (R02283, EC 2.6.1.11). Catalysed by acetylornithine/N-succinyldiaminopimelate aminotransferase: argD.
5) N-Acetylornithine <=> L-Ornithine. N-Acetylornithine + H2O <=> Acetate + L-Ornithine (R00669, EC 3.5.1.16). Catalysed by acetylornithine deacetylase: argE (IE4771_PD00347). Alternatively: N-Acetylornithine + L-Glutamate <=> L-Ornithine + N-Acetyl-L-glutamate (R02282, EC 2.3.1.35). Catalysed by glutamate N-acetyltransferase / amino-acid N-acetyltransferase: argJ.

Pyrimidine degradation, uracil => beta-alanine, thymine => 3-aminoisobutanoate (module M00046, complete in this genome)
1) Uracil <=> 5,6-Dihydrouracil. 5,6-Dihydrouracil + NAD+ <=> Uracil + NADH + H+ (R00977, EC 1.3.1.1). Catalysed by dihydropyrimidine dehydrogenase (NAD+) subunit PreT: preT (IE4771_CH03549); dihydropyrimidine dehydrogenase (NAD+) subunit PreA: preA (IE4771_CH03550).
2) 5,6-Dihydrouracil <=> 3-Ureidopropionate. 5,6-Dihydrouracil + H2O <=> 3-Ureidopropionate (R02269, EC 3.5.2.2). Catalysed by dihydropyrimidinase: dht (IE4771_CH03563).
3) 3-Ureidopropionate <=> beta-Alanine. 3-Ureidopropionate + H2O <=> beta-Alanine + CO2 + Ammonia (R00905, EC 3.5.1.6). Catalysed by beta-ureidopropionase / N-carbamoyl-L-amino-acid hydrolase: IE4771_CH00387, amaB-1 (IE4771_CH02250), amaB-2 (IE4771_CH03561).
4) New starting compound: Thymine <=> (R)-5,6-Dihydrothymine. (R)-5,6-Dihydrothymine + NAD+ <=> Thymine + NADH + H+ (R11026, EC 1.3.1.1). Catalysed by dihydropyrimidine dehydrogenase (NAD+) subunit PreT: preT; dihydropyrimidine dehydrogenase (NAD+) subunit PreA: preA.
5) (R)-5,6-Dihydrothymine <=> (R)-3-Ureidoisobutyrate. (R)-5,6-Dihydrothymine + H2O <=> (R)-3-Ureidoisobutyrate (R03055, EC 3.5.2.2). Catalysed by dihydropyrimidinase: dht.
6) (R)-3-Ureidoisobutyrate <=> (R)-3-Amino-2-methylpropanoate. (R)-3-Ureidoisobutyrate + H2O <=> (R)-3-Amino-2-methylpropanoate + CO2 + Ammonia (R04666, EC 3.5.1.6). Catalysed by beta-ureidopropionase / N-carbamoyl-L-amino-acid hydrolase: IE4771_CH00387, amaB-1, amaB-2.

Glyoxylate cycle (module M00012, complete in this genome)
1) Acetyl-CoA + Oxaloacetate <=> Citrate. Reaction R00351 (gltA, IE4771_CH02284, citA), as in step 1 of module M00009.
2) Citrate <=> cis-Aconitate. Reaction R01325 (acnA-1, acnA-2), as in step 2 of module M00009.
3) cis-Aconitate <=> Isocitrate. Reaction R01900 (acnA-1, acnA-2), as in step 2 of module M00009.
4) Isocitrate <=> Glyoxylate. Isocitrate <=> Succinate + Glyoxylate (R00479, EC 4.1.3.1). Catalysed by isocitrate/methylisocitrate lyase: aceA (IE4771_CH00768).
5) Acetyl-CoA + Glyoxylate <=> (S)-Malate. (S)-Malate + CoA <=> Acetyl-CoA + H2O + Glyoxylate (R00472, EC 2.3.3.9). Catalysed by malate synthase: glcB (IE4771_CH00053).
6) (S)-Malate <=> Oxaloacetate. Reaction R00342 (mdh), as in step 10 of module M00009.

Threonine biosynthesis, aspartate => homoserine => threonine (module M00018, complete in this genome)
1) L-Aspartate <=> 4-Phospho-L-aspartate. Reaction R00480 (lysC, IE4771_PB00120), as in step 1 of module M00016.
2) 4-Phospho-L-aspartate <=> L-Aspartate 4-semialdehyde. Reaction R02291 (asd), as in step 2 of module M00016.
3) L-Aspartate 4-semialdehyde <=> L-Homoserine. L-Homoserine + NAD+ <=> L-Aspartate 4-semialdehyde + NADH + H+ (R01773, EC 1.1.1.3). Catalysed by homoserine dehydrogenase: hom-1 (IE4771_CH01988), hom-2 (IE4771_CH03828). Alternatively: L-Homoserine + NADP+ <=> L-Aspartate 4-semialdehyde + NADPH + H+ (R01775, EC 1.1.1.3). Catalysed by homoserine dehydrogenase: hom-1, hom-2.
4) L-Homoserine <=> O-Phospho-L-homoserine. ATP + L-Homoserine <=> ADP + O-Phospho-L-homoserine (R01771, EC 2.7.1.39). Catalysed by homoserine kinase type II: thrB (IE4771_CH01010), IE4771_CH03837.
5) O-Phospho-L-homoserine <=> L-Threonine. O-Phospho-L-homoserine + H2O <=> L-Threonine + Orthophosphate (R01466, EC 4.2.3.1). Catalysed by threonine synthase: thrC (IE4771_CH01027).

Trehalose biosynthesis, D-glucose-1P => trehalose (module M00565, complete in this genome)
1) D-Glucose 1-phosphate <=> ADP-glucose. ATP + D-Glucose 1-phosphate <=> Diphosphate + ADP-glucose (R00948, EC 2.7.7.27). Catalysed by glucose-1-phosphate adenylyltransferase: glgC (IE4771_CH03912).
2) ADP-glucose <=> Amylose. ADP-glucose + Amylose <=> ADP + Amylose (R02421, EC 2.4.1.21). Catalysed by starch synthase: glgA (IE4771_CH03913).
3) Amylose <=> Starch (R02110, EC 2.4.1.18). Catalysed by 1,4-alpha-glucan branching enzyme: glgB-1 (IE4771_CH03911), glgB-2 (IE4771_PD00281).
4) Starch <=> Maltodextrin. Starch + n H2O <=> (n+1) Maltodextrin (R11261, EC 3.2.1.68). Catalysed by isoamylase: glgX-2 (IE4771_PC00164).
5) Maltodextrin <=> 1-alpha-D-[(1->4)-alpha-D-Glucosyl](n-1)-alpha-D-glucopyranoside (R01824, EC 5.4.99.15). Catalysed by (1->4)-alpha-D-glucan 1-alpha-D-glucosylmutase: treY (IE4771_PC00009).
6) 1-alpha-D-[(1->4)-alpha-D-Glucosyl](n-1)-alpha-D-glucopyranoside <=> alpha,alpha-Trehalose. 1-alpha-D-[(1->4)-alpha-D-Glucosyl](n-1)-alpha-D-glucopyranoside + H2O <=> alpha,alpha-Trehalose + Maltodextrin (R11256, EC 3.2.1.141). Catalysed by maltooligosyltrehalose trehalohydrolase: IE4771_CH03551, treZ (IE4771_PD00264).

Pyrimidine deoxyribonucleotide biosynthesis, UDP => dTTP (module M00938, complete in this genome)
1) UDP <=> dUDP. Reaction R02018 (nrdJ, nrdE, nrdF), as in step 7 of module M00053.
2) dUDP <=> dUTP. Reaction R02331 (ndk), as in step 8 of module M00053.
3) dUTP <=> dUMP. dUTP + H2O <=> dUMP + Diphosphate (R02100, EC 3.6.1.23). Catalysed by dUTP diphosphatase: dut (IE4771_CH00363).
4) dUMP <=> dTMP. dUMP + 5,10-Methylenetetrahydrofolate <=> Dihydrofolate + dTMP (R02101, EC 2.1.1.45). Catalysed by thymidylate synthase: thyA (IE4771_CH03052), IE4771_CH03053.
5) dTMP <=> dTDP. ATP + dTMP <=> ADP + dTDP (R02094, EC 2.7.4.9). Catalysed by dTMP kinase: tmk (IE4771_CH02260).
6) dTDP <=> dTTP. ATP + dTDP <=> ADP + dTTP (R02093, EC 2.7.4.6). Catalysed by nucleoside-diphosphate kinase: ndk.

Adenine ribonucleotide degradation, AMP => Urate (module M00958, complete in this genome)
1) AMP <=> IMP. Reaction R00181. No gene is listed for this step.
2) IMP <=> Inosine. IMP + H2O <=> Inosine + Orthophosphate (R01126, EC 3.1.3.5). Catalysed by 5'/3'-nucleotidase: surE (IE4771_CH01911); 5'-nucleotidase / UDP-sugar diphosphatase: IE4771_CH03869.
3) From the substrate of step 1: AMP <=> Adenosine. AMP + H2O <=> Adenosine + Orthophosphate (R00183, EC 3.1.3.5). Catalysed by 5'/3'-nucleotidase: surE; 5'-nucleotidase / UDP-sugar diphosphatase: IE4771_CH03869.
4) Adenosine <=> Inosine. Adenosine + H2O <=> Inosine + Ammonia (R01560, EC 3.5.4.4). Catalysed by adenosine deaminase: IE4771_CH00221; purine-nucleoside/S-methyl-5'-thioadenosine phosphorylase / adenosine deaminase: IE4771_CH03277.
5) Inosine <=> Hypoxanthine. Inosine + Orthophosphate <=> Hypoxanthine + alpha-D-Ribose 1-phosphate (R01863, EC 2.4.2.1). Catalysed by purine-nucleoside phosphorylase: deoD (IE4771_CH00216); purine-nucleoside/S-methyl-5'-thioadenosine phosphorylase / adenosine deaminase: IE4771_CH03277.
6) Hypoxanthine <=> Xanthine. Hypoxanthine + NAD+ + H2O <=> Xanthine + NADH + H+ (R01768, EC 1.17.1.4). Catalysed by xanthine dehydrogenase small subunit: xdhA (IE4771_CH03384); xanthine dehydrogenase large subunit: xdhB (IE4771_CH03385).
7) Xanthine <=> Urate. Xanthine + NAD+ + H2O <=> Urate + NADH + H+ (R02103, EC 1.17.1.4). Catalysed by xanthine dehydrogenase small subunit: xdhA; xanthine dehydrogenase large subunit: xdhB.

Guanine ribonucleotide biosynthesis, IMP => GDP,GTP (module M00050, complete in this genome)
1) IMP <=> Xanthosine 5'-phosphate. IMP + NAD+ + H2O <=> Xanthosine 5'-phosphate + NADH + H+ (R01130, EC 1.1.1.205). Catalysed by IMP dehydrogenase: guaB (IE4771_CH00829).
2) Xanthosine 5'-phosphate <=> GMP. ATP + Xanthosine 5'-phosphate + Ammonia <=> AMP + Diphosphate + GMP (R01230, EC 6.3.5.2). Catalysed by GMP synthase (glutamine-hydrolysing): IE4771_CH00265, guaA (IE4771_CH00320), IE4771_CH04236. Alternatively: ATP + Xanthosine 5'-phosphate + L-Glutamine + H2O <=> AMP + Diphosphate + GMP + L-Glutamate (R01231, EC 6.3.5.2). Catalysed by GMP synthase (glutamine-hydrolysing): IE4771_CH00265, guaA, IE4771_CH04236.
3) GMP <=> GDP. ATP + GMP <=> ADP + GDP (R00332, EC 2.7.4.8). Catalysed by guanylate kinase: gmk (IE4771_CH01507).
4) GDP <=> GTP. ATP + GDP <=> ADP + GTP (R00330, EC 2.7.4.6). Catalysed by nucleoside-diphosphate kinase: ndk.

Pyrimidine ribonucleotide biosynthesis, UMP => UDP/UTP,CDP/CTP (module M00052, complete in this genome)
1) UMP <=> UDP. ATP + UMP <=> ADP + UDP (R00158, EC 2.7.4.22). Catalysed by uridylate kinase: pyrH (IE4771_CH02046).
2) UDP <=> UTP. ATP + UDP <=> ADP + UTP (R00156, EC 2.7.4.6). Catalysed by nucleoside-diphosphate kinase: ndk.
3) UTP <=> CTP. ATP + UTP + Ammonia <=> ADP + Orthophosphate + CTP (R00571, EC 6.3.4.2). Catalysed by CTP synthase: pyrG (IE4771_CH02287). Alternatively: ATP + UTP + L-Glutamine + H2O <=> ADP + Orthophosphate + CTP + L-Glutamate (R00573, EC 6.3.4.2). Catalysed by CTP synthase: pyrG.
4) CTP <=> CDP. ATP + CDP <=> ADP + CTP (R00570, EC 2.7.4.6). Catalysed by nucleoside-diphosphate kinase: ndk.

Glucuronate degradation, glucuronate => pyruvate + glyceraldehyde-3P (module M00061, complete in this genome)
1) D-Glucuronate <=> D-Fructuronate (R01482, EC 5.3.1.12). Catalysed by glucuronate isomerase: uxaC (IE4771_CH00104).
2) D-Fructuronate <=> D-Mannonate. D-Mannonate + NAD+ <=> D-Fructuronate + NADH + H+ (R02454, EC 1.1.1.57). Catalysed by fructuronate reductase: IE4771_CH00103.
3) D-Mannonate <=> 2-Dehydro-3-deoxy-D-gluconate. D-Mannonate <=> 2-Dehydro-3-deoxy-D-gluconate + H2O (R05606, EC 4.2.1.8). Catalysed by mannonate dehydratase: IE4771_CH02156, uxuA (IE4771_PE00333).
4) 2-Dehydro-3-deoxy-D-gluconate <=> 2-Dehydro-3-deoxy-6-phospho-D-gluconate. ATP + 2-Dehydro-3-deoxy-D-gluconate <=> ADP + 2-Dehydro-3-deoxy-6-phospho-D-gluconate (R01541, EC 2.7.1.45). Catalysed by 2-dehydro-3-deoxygluconokinase: kdgK (IE4771_CH03363).
5) 2-Dehydro-3-deoxy-6-phospho-D-gluconate <=> Pyruvate + D-Glyceraldehyde 3-phosphate. 2-Dehydro-3-deoxy-6-phospho-D-gluconate <=> D-Glyceraldehyde 3-phosphate + Pyruvate (R05605, EC 4.1.2.14). Catalysed by 2-dehydro-3-deoxyphosphogluconate aldolase / (4S)-4-hydroxy-2-oxoglutarate aldolase: eda (IE4771_CH03960).

Tyrosine degradation, tyrosine => homogentisate (module M00044, complete in this genome)
1) L-Tyrosine <=> 3-(4-Hydroxyphenyl)pyruvate. L-Tyrosine + 2-Oxoglutarate <=> 3-(4-Hydroxyphenyl)pyruvate + L-Glutamate (R00734, EC 2.6.1.1, 2.6.1.57, 2.6.1.9). Catalysed by aspartate aminotransferase: aatA-1 (IE4771_CH03255), aatA-2 (IE4771_PE00652); histidinol-phosphate aminotransferase: IE4771_CH01422, hisC-1, hisC-2, hisC-3; aromatic-amino-acid transaminase: IE4771_PD00279.
2) 3-(4-Hydroxyphenyl)pyruvate <=> Homogentisate. 3-(4-Hydroxyphenyl)pyruvate + Oxygen <=> Homogentisate + CO2 (R02521, EC 1.13.11.27). Catalysed by 4-hydroxyphenylpyruvate dioxygenase: IE4771_CH01817.
3) Homogentisate <=> 4-Maleylacetoacetate. Homogentisate + Oxygen <=> 4-Maleylacetoacetate (R02519, EC 1.13.11.5). Catalysed by homogentisate 1,2-dioxygenase: hmgA (IE4771_CH01818).
4) 4-Maleylacetoacetate <=> 4-Fumarylacetoacetate (R03181, EC 5.2.1.2). Catalysed by maleylacetoacetate isomerase: maiA-1 (IE4771_CH01820), maiA-2 (IE4771_CH02542).
5) 4-Fumarylacetoacetate <=> Acetoacetate + Fumarate. Acetoacetate + Fumarate <=> 4-Fumarylacetoacetate + H2O (R01364, EC 3.7.1.2). Catalysed by fumarylacetoacetate (FAA) hydrolase: IE4771_CH01819.

Histidine degradation, histidine => N-formiminoglutamate => glutamate (module M00045, complete in this genome)
1) L-Histidine <=> Urocanate. L-Histidine <=> Urocanate + Ammonia (R01168, EC 4.3.1.3). Catalysed by histidine ammonia-lyase: IE4771_CH00389, hutH-1 (IE4771_PC00072), hutH-2 (IE4771_PC00081).
